2,4-dichlorotoluene degradation in an organism or community that the file does not name
Subsystem of ecoli (jotech/gapseq), a genome-scale metabolic model of an organism or community that the file does not name. It holds 4 reactions and 1 gene.

1. cis-1,2-dihydrobenzene-1,2-diol:NAD+ oxidoreductase (rxn04647_c0), EC 1.3.1.19
   NAD + 3,4,6-Trichloro-cis-1,2-dihydroxycyclohexa-3,5-diene -> H+ + NADH + 3,4,6-Trichlorocatechol  (cytosol)
   Genes: NP_417036.1

2. cis-1,2-dihydrobenzene-1,2-diol:NAD+ oxidoreductase (rxn04672_c0), EC 1.3.1.19
   NAD + 3-Chloro-cis-1,2-dihydroxycyclohexa-3,5-diene <-> H+ + NADH + 3-Chlorocatechol  (cytosol)
   Genes: NP_417036.1

3. RXN-9854 (rxn25894_c0), EC 1.3.1.119
   NAD + (1R,2S)-3,5-dichlorocyclohexa-3,5-diene-1,2-diol -> H+ + NADH + 3,5-Dichlorocatechol  (cytosol)
   Genes: NP_417036.1

4. RXN-9879 (rxn25907_c0), EC 1.3.1.119
   NAD + (1R,2S)-3,4-dichlorocyclohexa-3,5-diene-1,2-diol -> H+ + NADH + 3,4-dichlorocatechol  (cytosol)
   Genes: NP_417036.1